Lysine Biosynthesis DAP Pathway in Shewanella putrefaciens
Subsystem of Shewanella_putrefaciens_CN-32_SEED_model (yw595/SEED), a genome-scale metabolic model of Shewanella putrefaciens. It holds 7 reactions and 7 genes.

1. L-Aspartate-4-semialdehyde hydro-lyase (adding pyruvate and (rxn01644), EC 4.2.1.52
   Pyruvate + L-Aspartate4-semialdehyde => 2 H2O + H+ + Dihydrodipicolinate  (cytosol)
   Genes: peg.1774

2. 2,3,4,5-Tetrahydrodipicolinate:NADP+ oxidoreductase (rxn02929), EC 1.3.1.26
   NADP + tetrahydrodipicolinate <=> NADPH + H+ + Dihydrodipicolinate  (cytosol)
   Genes: peg.3085

3. N-Succinyl-LL-2,6-diaminoheptanedioate amidohydrolase (rxn01973), EC 3.5.1.18
   H2O + N-Succinyl-L-2,6-diaminopimelate <=> Succinate + LL-2,6-Diaminopimelate  (cytosol)
   Genes: peg.2225

4. LL-2,6-Diaminoheptanedioate 2-epimerase (rxn01974), EC 5.1.1.7
   LL-2,6-Diaminopimelate <=> meso-2,6-Diaminopimelate  (cytosol)
   Genes: peg.3759

5. meso-2,6-Diaminoheptanedioate carboxy-lyase (rxn00313), EC 4.1.1.20
   H+ + meso-2,6-Diaminopimelate => CO2 + L-Lysine  (cytosol)
   Genes: peg.3760

6. Succinyl-CoA:2,3,4,5-tetrahydropyridine-2,6-dicarboxylate (rxn03031), EC 2.3.1.117
   H2O + Succinyl-CoA + tetrahydrodipicolinate <=> CoA + N-Succinyl-L-2-amino-6-oxopimelate  (cytosol)
   Genes: peg.1393

7. N-Succinyl-L-2,6-diaminoheptanedioate:2-ocoglytarate (rxn03087), EC 2.6.1.17
   2-Oxoglutarate + N-Succinyl-L-2,6-diaminopimelate <=> L-Glutamate + N-Succinyl-L-2-amino-6-oxopimelate  (cytosol)
   Genes: peg.664